A KEGG organism pathway
Organism: Limosilactobacillus reuteri TD1 (Prokaryotes > Bacteria > Bacilli > Limosilactobacillus)
Genes are placed on KEGG's reference pathway by orthology. The organism may not use every step.

## Reaction sequence 1
1) Acetyl-CoA <=> Acetyl phosphate. Acetyl-CoA + Orthophosphate <=> CoA + Acetyl phosphate (R00230, EC 2.3.1.8). Catalysed by phosphate acetyltransferase: eutD (N134_02120).
2) Acetyl phosphate <=> Acetate. ATP + Acetate <=> ADP + Acetyl phosphate (R00315, EC 2.7.2.1). Catalysed by acetate kinase: N134_02935.

## Further reactions
* L-Cysteate => Taurine. L-Cysteate <=> Taurine + CO2 (R01682, EC 4.1.1.15). Catalysed by glutamate decarboxylase: N134_02625.
* 3-Sulfino-L-alanine => Hypotaurine. 3-Sulfino-L-alanine <=> Hypotaurine + CO2 (R02466, EC 4.1.1.15). Catalysed by glutamate decarboxylase: N134_02625.

This pathway is Taurine and hypotaurine metabolism - Limosilactobacillus reuteri TD1.
KEGG pathway lrr00430
Class: Metabolism > Metabolism of other amino acids

## Modules complete in this genome
* Phosphate acetyltransferase-acetate kinase pathway, acetyl-CoA => acetate (M00579)
